A KEGG organism pathway
Organism: Aliarcobacter skirrowii (Prokaryotes > Bacteria > Campylobacterota > Aliarcobacter) (part 2 of 2)
Derived from the reference map by orthology, which does not show that the pathway is active here.

## Further reactions
- Indoleglycerol phosphate <=> Indole. Indoleglycerol phosphate <=> Indole + D-Glyceraldehyde 3-phosphate (R02340, EC 4.2.1.20). Catalysed by tryptophan synthase alpha chain: trpA; tryptophan synthase beta chain: trpB.
- L-Methionine <=> S-Adenosyl-L-methionine. Orthophosphate + Diphosphate + S-Adenosyl-L-methionine <=> ATP + L-Methionine + H2O (R00177, EC 2.5.1.6). Catalysed by S-adenosylmethionine synthetase: EI285_02020.
- Chorismate <=> Prephenate (R01715, EC 5.4.99.5). Catalysed by chorismate mutase / prephenate dehydratase: pheA (EI285_08800).
- Prephenate <=> Phenylpyruvate. Prephenate <=> Phenylpyruvate + H2O + CO2 (R01373, EC 4.2.1.51). Catalysed by chorismate mutase / prephenate dehydratase: pheA.
- Phenylpyruvate <=> L-Phenylalanine. L-Phenylalanine + 2-Oxoglutarate <=> Phenylpyruvate + L-Glutamate (R00694, EC 2.6.1.1, 2.6.1.9). Catalysed by aspartate aminotransferase: EI285_04695; histidinol-phosphate aminotransferase: EI285_08805.
- L-Arogenate <=> L-Phenylalanine. L-Arogenate <=> L-Phenylalanine + H2O + CO2 (R00691, EC 4.2.1.51). Catalysed by chorismate mutase / prephenate dehydratase: pheA.
- trans,trans-Farnesyl diphosphate <=> di-trans,poly-cis-Undecaprenyl diphosphate. trans,trans-Farnesyl diphosphate + 8 Isopentenyl diphosphate <=> di-trans,poly-cis-Undecaprenyl diphosphate + 8 Diphosphate (R06447, EC 2.5.1.31). Catalysed by undecaprenyl diphosphate synthase: EI285_09035.
- trans,trans-Farnesyl diphosphate <=> all-trans-Octaprenyl diphosphate. trans,trans-Farnesyl diphosphate + 5 Isopentenyl diphosphate <=> all-trans-Octaprenyl diphosphate + 5 Diphosphate (R09248, EC 2.5.1.90). Catalysed by octaprenyl-diphosphate synthase: EI285_01740.
- Acyl-carrier protein + Malonyl-CoA <=> Malonyl-[acyl-carrier protein]. Malonyl-CoA + Acyl-carrier protein <=> CoA + Malonyl-[acyl-carrier protein] (R01626, EC 2.3.1.39). Catalysed by [acyl-carrier-protein] S-malonyltransferase: fabD (EI285_02555).
- Acetyl-CoA <=> Malonyl-CoA. ATP + Acetyl-CoA + HCO3- <=> ADP + Orthophosphate + Malonyl-CoA (R00742, EC 6.4.1.2). Catalysed by acetyl-CoA carboxylase, biotin carboxylase subunit: EI285_00155; acetyl-CoA carboxylase carboxyl transferase subunit alpha: accA (EI285_01365); acetyl-CoA carboxylase carboxyl transferase subunit beta: EI285_02025; acetyl-CoA carboxylase biotin carboxyl carrier protein: accB (EI285_00150).
- Acetate <=> Acetyl-CoA. ATP + Acetate + CoA <=> AMP + Diphosphate + Acetyl-CoA (R00235, EC 6.2.1.1). Catalysed by acetyl-CoA synthetase: EI285_07620.
- Acetaldehyde <=> Acetate. Acetaldehyde + NADP+ + H2O <=> Acetate + NADPH + H+ (R00711, EC 1.2.1.-). Catalysed by aldehyde dehydrogenase: EI285_01705.
- Malonyl-CoA <=> Dodecanoyl-[acyl-carrier protein]. Malonyl-CoA + Acetyl-CoA <=> Dodecanoyl-[acyl-carrier protein] (R11671). Catalysed by 3-oxoacyl-[acyl-carrier protein] reductase: fabG (EI285_01380); enoyl-[acyl-carrier protein] reductase I: fabI (EI285_08790); [acyl-carrier-protein] S-malonyltransferase: fabD.
- L-Aspartate <=> Oxaloacetate. L-Aspartate + 2-Oxoglutarate <=> Oxaloacetate + L-Glutamate (R00355, EC 2.6.1.1). Catalysed by aspartate aminotransferase: EI285_04695.
- Oxaloacetate <=> Phosphoenolpyruvate. ATP + Oxaloacetate <=> ADP + Phosphoenolpyruvate + CO2 (R00341, EC 4.1.1.49). Catalysed by phosphoenolpyruvate carboxykinase (ATP): pckA (EI285_04840).
- Pyruvate <=> Phosphoenolpyruvate. ATP + Pyruvate <=> ADP + Phosphoenolpyruvate (R00200, EC 2.7.1.40). Catalysed by pyruvate kinase: pyk (EI285_08520).
- Pyruvate <=> Acetyl-CoA. Pyruvate + CoA + NAD+ <=> Acetyl-CoA + CO2 + NADH + H+ (R00209, EC 1.2.1.104). Catalysed by pyruvate dehydrogenase E1 component: aceE (EI285_03450); dihydrolipoyl dehydrogenase: lpdA; pyruvate dehydrogenase E2 component (dihydrolipoyllysine-residue acetyltransferase): EI285_03445.
- Pyruvate <=> Acetyl-CoA. 2 Reduced ferredoxin + Acetyl-CoA + CO2 + 2 H+ <=> 2 Oxidized ferredoxin + Pyruvate + CoA (R01196, EC 1.2.7.11). Catalysed by 2-oxoglutarate/2-oxoacid ferredoxin oxidoreductase subunit alpha: EI285_05790; 2-oxoglutarate/2-oxoacid ferredoxin oxidoreductase subunit beta: EI285_05795.
- 4-Coumarate <=> 4-Hydroxystyrene. 4-Coumarate <=> 4-Hydroxystyrene + CO2 (R02952, EC 4.1.1.102). Catalysed by flavin prenyltransferase: EI285_02990.
- L-Tyrosine <=> 3-(4-Hydroxyphenyl)pyruvate. L-Tyrosine + 2-Oxoglutarate <=> 3-(4-Hydroxyphenyl)pyruvate + L-Glutamate (R00734, EC 2.6.1.1, 2.6.1.9). Catalysed by aspartate aminotransferase: EI285_04695; histidinol-phosphate aminotransferase: EI285_08805.
- Dimethylallyl diphosphate <=> tRNA containing 6-isopentenyladenosine. Dimethylallyl diphosphate + tRNA adenine <=> Diphosphate + tRNA containing 6-isopentenyladenosine (R01122, EC 2.5.1.75). Catalysed by tRNA dimethylallyltransferase: miaA (EI285_00285).
- Dimethylallyl diphosphate <=> 1-Hydroxy-2-methyl-2-butenyl 4-diphosphate. Dimethylallyl diphosphate + 2 Oxidized ferredoxin + H2O <=> 1-Hydroxy-2-methyl-2-butenyl 4-diphosphate + 2 Reduced ferredoxin + 2 H+ (R08210, EC 1.17.7.4). Catalysed by 4-hydroxy-3-methylbut-2-en-1-yl diphosphate reductase: EI285_01335.
- Chorismate <=> 3-[(1-Carboxyvinyl)oxy]benzoate. Chorismate <=> 3-[(1-Carboxyvinyl)oxy]benzoate + H2O (R10666, EC 4.2.1.151). Catalysed by chorismate dehydratase: EI285_06575.
- 3-[(1-Carboxyvinyl)oxy]benzoate <=> 6-Amino-6-deoxyfutalosine. S-Adenosyl-L-methionine + 3-[(1-Carboxyvinyl)oxy]benzoate + H2O <=> 6-Amino-6-deoxyfutalosine + L-Methionine + HCO3- (R10667, EC 2.5.1.120). Catalysed by aminodeoxyfutalosine synthase: mqnE (EI285_08550).
- 6-Amino-6-deoxyfutalosine <=> Dehypoxanthine futalosine. 6-Amino-6-deoxyfutalosine + H2O <=> Dehypoxanthine futalosine + Adenine (R10668, EC 3.2.2.30). Catalysed by adenosylhomocysteine/aminodeoxyfutalosine nucleosidase: EI285_02560.
- Dehypoxanthine futalosine <=> Cyclic dehypoxanthine futalosine. Dehypoxanthine futalosine + S-Adenosyl-L-methionine <=> Cyclic dehypoxanthine futalosine + 5'-Deoxyadenosine + L-Methionine (R08588, EC 1.21.98.1). Catalysed by cyclic dehypoxanthinyl futalosine synthase: EI285_04910.
- Cyclic dehypoxanthine futalosine <=> 1,4-Dihydroxy-6-naphthoate. Cyclic dehypoxanthine futalosine <=> 1,4-Dihydroxy-6-naphthoate + Glycerone (R08589, EC 4.1.99.29). Catalysed by 5,8-dihydroxy-2-naphthoate synthase: EI285_09270.
- 6-Amino-6-deoxyfutalosine <=> Futalosine. 6-Amino-6-deoxyfutalosine + H2O <=> Futalosine + Ammonia (R10695, EC 3.5.4.40). Catalysed by aminodeoxyfutalosine deaminase: EI285_07885.
- 2-Oxoglutarate <=> Succinyl-CoA. 2 Reduced ferredoxin + Succinyl-CoA + CO2 + 2 H+ <=> 2 Oxidized ferredoxin + 2-Oxoglutarate + CoA (R01197, EC 1.2.7.11, 1.2.7.3). Catalysed by 2-oxoglutarate/2-oxoacid ferredoxin oxidoreductase subunit alpha: EI285_05790; 2-oxoglutarate/2-oxoacid ferredoxin oxidoreductase subunit beta: EI285_05795; 2-oxoglutarate ferredoxin oxidoreductase subunit delta: EI285_05785; 2-oxoglutarate ferredoxin oxidoreductase subunit gamma: oorC (EI285_05800).
- 2-Oxoglutarate <=> Succinyl-CoA. 2-Oxoglutarate + CoA + NAD+ <=> Succinyl-CoA + CO2 + NADH + H+ (R08549, EC 1.2.1.105). Catalysed by dihydrolipoyl dehydrogenase: lpdA.
- L-Glutamate <=> L-Glutamyl 5-phosphate. ATP + L-Glutamate <=> ADP + L-Glutamyl 5-phosphate (R00239, EC 2.7.2.11). Catalysed by glutamate 5-kinase: proB (EI285_02455).
- L-Glutamate <=> N-Acetyl-L-glutamate. Acetyl-CoA + L-Glutamate <=> CoA + N-Acetyl-L-glutamate (R00259, EC 2.3.1.1). Catalysed by amino-acid N-acetyltransferase: EI285_03055; glutamate N-acetyltransferase / amino-acid N-acetyltransferase: argJ (EI285_06670).
- N-Acetyl-L-glutamate <=> N-Acetyl-L-glutamate 5-phosphate. ATP + N-Acetyl-L-glutamate <=> ADP + N-Acetyl-L-glutamate 5-phosphate (R02649, EC 2.7.2.8). Catalysed by acetylglutamate kinase: argB (EI285_01435).
- L-Glutamate + L-Aspartate 4-semialdehyde <=> 2-Oxoglutarate + L-2,4-Diaminobutanoate (R06977, EC 2.6.1.76). Catalysed by diaminobutyrate-2-oxoglutarate transaminase: ectB (EI285_00500).
- Uroporphyrinogen I <=> Coproporphyrinogen I. Uroporphyrinogen I <=> Coproporphyrinogen I + 4 CO2 (R04972, EC 4.1.1.37). Catalysed by uroporphyrinogen decarboxylase: EI285_06645.
- 3-Phospho-D-glycerate <=> 3-Phospho-D-glyceroyl phosphate. ATP + 3-Phospho-D-glycerate <=> ADP + 3-Phospho-D-glyceroyl phosphate (R01512, EC 2.7.2.3). Catalysed by phosphoglycerate kinase: pgk (EI285_08780).
- 3-Phospho-D-glycerate <=> 3-Phosphonooxypyruvate. 3-Phospho-D-glycerate + NAD+ <=> 3-Phosphonooxypyruvate + NADH + H+ (R01513, EC 1.1.1.95). Catalysed by D-3-phosphoglycerate dehydrogenase / 2-oxoglutarate reductase: EI285_01325.
- L-Serine <=> Pyruvate. L-Serine <=> Pyruvate + Ammonia (R00220, EC 4.3.1.19). Catalysed by threonine dehydratase: EI285_01450.
- L-Serine <=> O-Phospho-L-serine. O-Phospho-L-serine + H2O <=> L-Serine + Orthophosphate (R00582, EC 3.1.3.3). Catalysed by phosphoserine phosphatase: serB (EI285_01105).
- L-Cystathionine <=> L-Homocysteine. L-Cystathionine + H2O <=> L-Homocysteine + Ammonia + Pyruvate (R01286, EC 4.4.1.13). Catalysed by cysteine-S-conjugate beta-lyase: EI285_06250; cysteine-S-conjugate beta-lyase: EI285_03215.
- L-Homocysteine <=> L-Methionine. 5-Methyltetrahydrofolate + L-Homocysteine <=> Tetrahydrofolate + L-Methionine (R00946, EC 2.1.1.13). Catalysed by 5-methyltetrahydrofolate--homocysteine methyltransferase: metH (EI285_00455).
- 2-(2'-Methylthio)ethylmalic acid <=> 3-(2'-Methylthio)ethylmalic acid (R08620, EC 4.2.1.170). Catalysed by 3-isopropylmalate/(R)-2-methylmalate dehydratase large subunit: leuC.
- 2-Oxo-5-methylthiopentanoic acid <=> Homomethionine. 2-Oxo-5-methylthiopentanoic acid + L-Amino acid <=> Homomethionine + 2-Oxo acid (R08622, EC 2.6.1.-). Catalysed by branched-chain amino acid aminotransferase: EI285_00465.
- L-Homocysteine <=> L-Methionine. 5-Methyltetrahydropteroyltri-L-glutamate + L-Homocysteine <=> Tetrahydropteroyltri-L-glutamate + L-Methionine (R04405, EC 2.1.1.14). Catalysed by 5-methyltetrahydropteroyltriglutamate--homocysteine methyltransferase: EI285_01455.
- 2-Phospho-D-glycerate <=> Phosphoenolpyruvate. 2-Phospho-D-glycerate <=> Phosphoenolpyruvate + H2O (R00658, EC 4.2.1.11). Catalysed by enolase 1/2/3: eno (EI285_09300).
- 2-Phospho-D-glycerate <=> 3-Phospho-D-glycerate (R01518, EC 5.4.2.12). Catalysed by 2,3-bisphosphoglycerate-independent phosphoglycerate mutase: EI285_02245.
- Ammonia <=> L-Glutamine. L-Glutamine + H2O <=> L-Glutamate + Ammonia (R00256, EC 3.5.1.2, 6.3.5.5). Catalysed by carbamoyl-phosphate synthase large subunit: EI285_06110; carbamoyl-phosphate synthase small subunit: EI285_00550; phosphoribosylformylglycinamidine synthase subunit PurQ / glutaminase: purQ (EI285_08735).
- L-Proline <=> (S)-1-Pyrroline-5-carboxylate. L-Proline + NAD+ <=> (S)-1-Pyrroline-5-carboxylate + NADH + H+ (R01248, EC 1.5.1.2). Catalysed by pyrroline-5-carboxylate reductase: EI285_06490.
- L-Proline <=> (S)-1-Pyrroline-5-carboxylate. L-Proline + NADP+ <=> (S)-1-Pyrroline-5-carboxylate + NADPH + H+ (R01251, EC 1.5.1.2). Catalysed by pyrroline-5-carboxylate reductase: EI285_06490.
- CDP-diacylglycerol <=> Phosphatidylserine. CDP-diacylglycerol + L-Serine <=> CMP + Phosphatidylserine (R01800, EC 2.7.8.8). Catalysed by CDP-diacylglycerol---serine O-phosphatidyltransferase: EI285_05120.
- Phosphatidylserine <=> Phosphatidylethanolamine. Phosphatidylserine <=> Phosphatidylethanolamine + CO2 (R02055, EC 4.1.1.65). Catalysed by phosphatidylserine decarboxylase: EI285_08900.
- Phosphatidate <=> CDP-diacylglycerol. CTP + Phosphatidate <=> Diphosphate + CDP-diacylglycerol (R01799, EC 2.7.7.41). Catalysed by phosphatidate cytidylyltransferase: EI285_00815.
- Phosphatidate <=> 1-Acyl-sn-glycerol 3-phosphate. Phosphatidate + CoA <=> 1-Acyl-sn-glycerol 3-phosphate + Acyl-CoA (R02241, EC 2.3.1.51). Catalysed by 1-acyl-sn-glycerol-3-phosphate acyltransferase: EI285_08745.
- 1,2-Diacyl-sn-glycerol <=> Phosphatidate. ATP + 1,2-Diacyl-sn-glycerol <=> ADP + Phosphatidate (R02240, EC 2.7.1.107). Catalysed by diacylglycerol kinase (ATP): EI285_06770.
- Phosphatidylcholine <=> (9Z,12Z,15Z)-Octadecatrienoic acid. Phosphatidylcholine + H2O <=> 1-Acyl-sn-glycero-3-phosphocholine + (9Z,12Z,15Z)-Octadecatrienoic acid (R07859, EC 3.1.1.4). Catalysed by phospholipase A1/A2: EI285_05575.
- Phosphatidylcholine <=> (9Z,12Z,15Z)-Octadecatrienoic acid. Phosphatidylcholine + H2O <=> 2-Acyl-sn-glycero-3-phosphocholine + (9Z,12Z,15Z)-Octadecatrienoic acid (R07860, EC 3.1.1.32). Catalysed by phospholipase A1/A2: EI285_05575.
- ADP <=> ATP. ATP + NDP <=> ADP + Nucleoside triphosphate (R00331, EC 2.7.4.6). Catalysed by nucleoside-diphosphate kinase: EI285_08290.
- L-Glutamate 5-semialdehyde <=> L-Glutamyl 5-phosphate. L-Glutamate 5-semialdehyde + Orthophosphate + NADP+ <=> L-Glutamyl 5-phosphate + NADPH + H+ (R03313, EC 1.2.1.41). Catalysed by glutamate-5-semialdehyde dehydrogenase: EI285_02685.
- N-Acetyl-L-glutamate 5-semialdehyde <=> N-Acetyl-L-glutamate 5-phosphate. N-Acetyl-L-glutamate 5-semialdehyde + Orthophosphate + NADP+ <=> N-Acetyl-L-glutamate 5-phosphate + NADPH + H+ (R03443, EC 1.2.1.38). Catalysed by N-acetyl-gamma-glutamyl-phosphate reductase: argC (EI285_02915).
- S-Adenosylmethioninamine + Putrescine <=> Spermidine. S-Adenosylmethioninamine + Putrescine <=> 5'-Methylthioadenosine + Spermidine (R01920, EC 2.5.1.16). Catalysed by spermidine synthase: EI285_00400.
- sn-Glycerol 3-phosphate <=> Glycerone phosphate. sn-Glycerol 3-phosphate + NAD+ <=> Glycerone phosphate + NADH + H+ (R00842, EC 1.1.1.94). Catalysed by glycerol-3-phosphate dehydrogenase (NAD(P)+): EI285_00130.
- sn-Glycerol 3-phosphate <=> Glycerone phosphate. sn-Glycerol 3-phosphate + NADP+ <=> Glycerone phosphate + NADPH + H+ (R00844, EC 1.1.1.94). Catalysed by glycerol-3-phosphate dehydrogenase (NAD(P)+): EI285_00130.
- sn-Glycerol 3-phosphate <=> 1-Acyl-sn-glycerol 3-phosphate. Acyl phosphate + sn-Glycerol 3-phosphate <=> 1-Acyl-sn-glycerol 3-phosphate + Orthophosphate (R12241, EC 2.3.1.275). Catalysed by acyl phosphate:glycerol-3-phosphate acyltransferase: plsY (EI285_01255).
- D-Ribulose 5-phosphate <=> D-Xylulose 5-phosphate (R01529, EC 5.1.3.1). Catalysed by ribulose-phosphate 3-epimerase: rpe (EI285_05570).
- 2-Polyprenyl-6-methoxy-1,4-benzoquinone <=> 2-Polyprenyl-3-methyl-6-methoxy-1,4-benzoquinone. 2-Polyprenyl-6-methoxy-1,4-benzoquinone + S-Adenosyl-L-methionine <=> 2-Polyprenyl-3-methyl-6-methoxy-1,4-benzoquinone + S-Adenosyl-L-homocysteine (R08774). Catalysed by demethylmenaquinone methyltransferase / 2-methoxy-6-polyprenyl-1,4-benzoquinol methylase: ubiE.
- D-Fructose 1,6-bisphosphate <=> Glycerone phosphate + D-Glyceraldehyde 3-phosphate (R01068, EC 4.1.2.13). Catalysed by fructose-bisphosphate aldolase, class II: EI285_01695.
- D-Glyceraldehyde 3-phosphate <=> Glycerone phosphate (R01015, EC 5.3.1.1). Catalysed by triosephosphate isomerase (TIM): EI285_08785.
- D-Glyceraldehyde 3-phosphate <=> 3-Phospho-D-glyceroyl phosphate. D-Glyceraldehyde 3-phosphate + Orthophosphate + NAD+ <=> 3-Phospho-D-glyceroyl phosphate + NADH + H+ (R01061, EC 1.2.1.12). Catalysed by glyceraldehyde 3-phosphate dehydrogenase (phosphorylating): EI285_00600, gap (EI285_08775).
- D-Glyceraldehyde 3-phosphate + D-Fructose 6-phosphate <=> D-Erythrose 4-phosphate + D-Xylulose 5-phosphate. D-Fructose 6-phosphate + D-Glyceraldehyde 3-phosphate <=> D-Erythrose 4-phosphate + D-Xylulose 5-phosphate (R01067, EC 2.2.1.1). Catalysed by transketolase: tkt (EI285_00915).
- D-Glyceraldehyde 3-phosphate + Sedoheptulose 7-phosphate <=> D-Xylulose 5-phosphate + D-Ribose 5-phosphate. Sedoheptulose 7-phosphate + D-Glyceraldehyde 3-phosphate <=> D-Ribose 5-phosphate + D-Xylulose 5-phosphate (R01641, EC 2.2.1.1). Catalysed by transketolase: tkt.
- D-Ribose 5-phosphate <=> 5-Phospho-alpha-D-ribose 1-diphosphate. ATP + D-Ribose 5-phosphate <=> AMP + 5-Phospho-alpha-D-ribose 1-diphosphate (R01049, EC 2.7.6.1). Catalysed by ribose-phosphate pyrophosphokinase: EI285_07660.
- D-Ribose 5-phosphate <=> D-Ribulose 5-phosphate (R01056, EC 5.3.1.6). Catalysed by ribose 5-phosphate isomerase B: rpiB (EI285_06340).
- D-Glyceraldehyde 3-phosphate + Sedoheptulose 7-phosphate <=> D-Erythrose 4-phosphate + D-Fructose 6-phosphate. Sedoheptulose 7-phosphate + D-Glyceraldehyde 3-phosphate <=> D-Erythrose 4-phosphate + D-Fructose 6-phosphate (R08575, EC 2.2.1.2). Catalysed by transaldolase: EI285_01110.
- D-Fructose 6-phosphate <=> D-Fructose 1,6-bisphosphate. D-Fructose 1,6-bisphosphate + H2O <=> D-Fructose 6-phosphate + Orthophosphate (R00762, EC 3.1.3.11). Catalysed by fructose-1,6-bisphosphatase I: EI285_04875.
- L-2-Aminoadipate <=> 2-Oxoadipate. L-2-Aminoadipate + 2-Oxoglutarate <=> 2-Oxoadipate + L-Glutamate (R01939, EC 2.6.1.39). Catalysed by 2-aminoadipate transaminase: EI285_01480.
- 2-Oxoadipate <=> Glutaryl-CoA. 2-Oxoadipate + CoA + NAD+ <=> Glutaryl-CoA + CO2 + NADH + H+ (R01933, EC 1.2.1.-). Catalysed by dihydrolipoyl dehydrogenase: lpdA.
- Indole <=> L-Tryptophan. L-Serine + Indole <=> L-Tryptophan + H2O (R00674, EC 4.2.1.20). Catalysed by tryptophan synthase alpha chain: trpA; tryptophan synthase beta chain: trpB.
- meso-2,6-Diaminoheptanedioate <=> L-2-Amino-6-oxoheptanedioate. meso-2,6-Diaminoheptanedioate + NADP+ + H2O <=> L-2-Amino-6-oxoheptanedioate + Ammonia + NADPH + H+ (R02755, EC 1.4.1.16). Catalysed by diaminopimelate dehydrogenase: EI285_05620.
- L-Arginine <=> Agmatine. L-Arginine <=> Agmatine + CO2 (R00566, EC 4.1.1.19). Catalysed by arginine decarboxylase: EI285_02960.
- Agmatine <=> Putrescine. Agmatine + H2O <=> Putrescine + Urea (R01157, EC 3.5.3.11). Catalysed by agmatinase: EI285_02600.
- Agmatine <=> N1-[(S)-3-amino-3-carboxypropyl]agmatine. N1-[(S)-3-amino-3-carboxypropyl]agmatine + NADP+ + H2O <=> Agmatine + L-Aspartate 4-semialdehyde + NADPH + H+ (R13291, EC 1.5.1.55). Catalysed by carboxyaminopropylagmatine dehydrogenase: EI285_07265.
- N1-[(S)-3-amino-3-carboxypropyl]agmatine <=> N1-(3-Aminopropyl)agmatine. N1-[(S)-3-amino-3-carboxypropyl]agmatine <=> N1-(3-Aminopropyl)agmatine + CO2 (R13284, EC 4.1.1.127). Catalysed by carboxyaminopropylagmatine decarboxylase: nspC (EI285_07260).
- Prephenate <=> 3-(4-Hydroxyphenyl)pyruvate. Prephenate + NAD+ <=> 3-(4-Hydroxyphenyl)pyruvate + CO2 + NADH + H+ (R01728, EC 1.3.1.12). Catalysed by prephenate dehydrogenase: EI285_04920.
- Isocitrate <=> Oxalosuccinate. Isocitrate + NADP+ <=> Oxalosuccinate + NADPH + H+ (R01899, EC 1.1.1.42). Catalysed by isocitrate dehydrogenase: EI285_05835.
- Oxalosuccinate <=> 2-Oxoglutarate. Oxalosuccinate <=> 2-Oxoglutarate + CO2 (R00268, EC 1.1.1.42). Catalysed by isocitrate dehydrogenase: EI285_05835.
- (S)-Malate <=> Oxaloacetate. (S)-Malate + Quinone <=> Oxaloacetate + Hydroquinone (R00361, EC 1.1.5.4). Catalysed by malate dehydrogenase (quinone): EI285_07775.
- (S)-Malate <=> Fumarate. (S)-Malate <=> Fumarate + H2O (R01082, EC 4.2.1.2). Catalysed by fumarate hydratase, class I: EI285_07635.
- D-Glucose 1-phosphate <=> alpha-D-Glucose 6-phosphate (R00959, EC 5.4.2.2). Catalysed by phosphomannomutase / phosphoglucomutase: EI285_04375.
- alpha-D-Glucose 6-phosphate <=> beta-D-Glucose 6-phosphate (R02739, EC 5.3.1.9). Catalysed by glucose-6-phosphate isomerase: EI285_04365.
- alpha-D-Glucose 6-phosphate <=> beta-D-Fructose 6-phosphate (R02740, EC 5.3.1.9). Catalysed by glucose-6-phosphate isomerase: EI285_04365.
- alpha-D-Glucose 6-phosphate <=> D-Fructose 6-phosphate (R13199, EC 5.3.1.9). Catalysed by glucose-6-phosphate isomerase: EI285_04365.
- D-Glucose 1-phosphate <=> D-Glucose 6-phosphate (R08639, EC 5.4.2.2). Catalysed by phosphomannomutase / phosphoglucomutase: EI285_04375.
- D-Glucose 6-phosphate <=> D-Fructose 6-phosphate (R00771, EC 5.3.1.9). Catalysed by glucose-6-phosphate isomerase: EI285_04365.
- 1D-myo-Inositol 3-phosphate <=> myo-Inositol. 1D-myo-Inositol 3-phosphate + H2O <=> myo-Inositol + Orthophosphate (R01187, EC 3.1.3.25). Catalysed by myo-inositol-1(or 4)-monophosphatase: EI285_02005, EI285_06795.
- L-Homoserine <=> O-Succinyl-L-homoserine. Succinyl-CoA + L-Homoserine <=> CoA + O-Succinyl-L-homoserine (R01777, EC 2.3.1.46). Catalysed by homoserine O-acetyltransferase/O-succinyltransferase: EI285_06120.
- O-Succinyl-L-homoserine <=> Succinate + L-Cystathionine. O-Succinyl-L-homoserine + L-Cysteine <=> L-Cystathionine + Succinate (R03260, EC 2.5.1.48). Catalysed by cystathionine gamma-synthase: EI285_06255.
- Succinate <=> Fumarate. Quinone + Succinate <=> Hydroquinone + Fumarate (R02164, EC 1.3.5.1). Catalysed by succinate dehydrogenase flavoprotein subunit: EI285_08335; succinate dehydrogenase iron-sulfur subunit: EI285_08330; succinate dehydrogenase subunit C: EI285_08340.
- L-Threonine <=> 2-Oxobutanoate. L-Threonine <=> 2-Oxobutanoate + Ammonia (R00996, EC 4.3.1.19). Catalysed by threonine dehydratase: EI285_01450.
- Fe-coproporphyrin III <=> Coproporphyrin III. Fe-coproporphyrin III + 2 H+ <=> Coproporphyrin III + Fe2+ (R11329, EC 4.99.1.9). Catalysed by protoporphyrin/coproporphyrin ferrochelatase: EI285_07700.
- Aminofructose 6-phosphate <=> Iminoerythrose 4-phosphate. Aminofructose 6-phosphate + D-Ribose 5-phosphate <=> Iminoerythrose 4-phosphate + Sedoheptulose 7-phosphate (R06590, EC 2.2.1.1). Catalysed by transketolase: tkt.
- AMP <=> ADP. ATP + AMP <=> 2 ADP (R00127, EC 2.7.4.3). Catalysed by adenylate kinase: EI285_03195, EI285_03200.
- IMP <=> 1-(5'-Phosphoribosyl)-5-formamido-4-imidazolecarboxamide. IMP + H2O <=> 1-(5'-Phosphoribosyl)-5-formamido-4-imidazolecarboxamide (R01127, EC 3.5.4.10). Catalysed by phosphoribosylaminoimidazolecarboxamide formyltransferase / IMP cyclohydrolase: purH (EI285_02365).
- IMP <=> Xanthosine 5'-phosphate. IMP + NAD+ + H2O <=> Xanthosine 5'-phosphate + NADH + H+ (R01130, EC 1.1.1.205). Catalysed by IMP dehydrogenase: guaB (EI285_03395).
- Xanthosine 5'-phosphate <=> Xanthine. Xanthosine 5'-phosphate + Diphosphate <=> Xanthine + 5-Phospho-alpha-D-ribose 1-diphosphate (R02142, EC 2.4.2.22). Catalysed by xanthine phosphoribosyltransferase: EI285_05600.
- Xanthosine 5'-phosphate <=> Xanthosine. Xanthosine 5'-phosphate + H2O <=> Xanthosine + Orthophosphate (R02719, EC 3.1.3.5). Catalysed by 5'-nucleotidase: EI285_03800, EI285_03840; 5'/3'-nucleotidase: surE (EI285_00650).
- Xanthosine <=> Xanthine. Xanthosine + Orthophosphate <=> Xanthine + alpha-D-Ribose 1-phosphate (R02297, EC 2.4.2.1). Catalysed by purine/pyrimidine-nucleoside phosphorylase: EI285_03320, EI285_06860.
- L-Asparagine <=> L-Aspartate. L-Asparagine + H2O <=> L-Aspartate + Ammonia (R00485, EC 3.5.1.1). Catalysed by L-asparaginase: EI285_02570.
- Sulfate <=> Adenylyl sulfate. ATP + Sulfate <=> Diphosphate + Adenylyl sulfate (R00529, EC 2.7.7.4). Catalysed by sulfate adenylyltransferase subunit 1: cysN (EI285_09630); sulfate adenylyltransferase subunit 2: cysD (EI285_09625).
- L-Asparagine <=> L-Aspartate. ATP + L-Aspartate + L-Glutamine + H2O <=> AMP + Diphosphate + L-Asparagine + L-Glutamate (R00578, EC 6.3.5.4). Catalysed by asparagine synthase (glutamine-hydrolysing): EI285_00175.
- 5-Phosphoribosylamine <=> 5-Phospho-alpha-D-ribose 1-diphosphate. 5-Phosphoribosylamine + Diphosphate + L-Glutamate <=> L-Glutamine + 5-Phospho-alpha-D-ribose 1-diphosphate + H2O (R01072, EC 2.4.2.14). Catalysed by amidophosphoribosyltransferase: EI285_08630.
- L-Leucine <=> 4-Methyl-2-oxopentanoate. L-Leucine + 2-Oxoglutarate <=> 4-Methyl-2-oxopentanoate + L-Glutamate (R01090, EC 2.6.1.42). Catalysed by branched-chain amino acid aminotransferase: EI285_00465.
- Apo-[acyl-carrier protein] <=> Acyl-carrier protein. CoA + Apo-[acyl-carrier protein] <=> Adenosine 3',5'-bisphosphate + Acyl-carrier protein (R01625, EC 2.7.8.7). Catalysed by holo-[acyl-carrier protein] synthase: EI285_01075.
- N-Acetylornithine <=> N-Acetyl-L-glutamate 5-semialdehyde. N-Acetylornithine + 2-Oxoglutarate <=> N-Acetyl-L-glutamate 5-semialdehyde + L-Glutamate (R02283, EC 2.6.1.11). Catalysed by acetylornithine/N-succinyldiaminopimelate aminotransferase: EI285_01560.
- 5-Phosphoribosylamine <=> 5'-Phosphoribosylglycinamide. ATP + 5-Phosphoribosylamine + Glycine <=> ADP + Orthophosphate + 5'-Phosphoribosylglycinamide (R04144, EC 6.3.4.13). Catalysed by phosphoribosylamine---glycine ligase: purD (EI285_05065).
- 5'-Phosphoribosylglycinamide <=> 5'-Phosphoribosyl-N-formylglycinamide. 10-Formyltetrahydrofolate + 5'-Phosphoribosylglycinamide <=> Tetrahydrofolate + 5'-Phosphoribosyl-N-formylglycinamide (R04325, EC 2.1.2.2). Catalysed by phosphoribosylglycinamide formyltransferase 1: purN (EI285_09760).
- 5'-Phosphoribosyl-N-formylglycinamide <=> 2-(Formamido)-N1-(5'-phosphoribosyl)acetamidine. ATP + 5'-Phosphoribosyl-N-formylglycinamide + L-Glutamine + H2O <=> ADP + Orthophosphate + 2-(Formamido)-N1-(5'-phosphoribosyl)acetamidine + L-Glutamate (R04463, EC 6.3.5.3). Catalysed by phosphoribosylformylglycinamidine synthase subunit PurS: purS (EI285_08730); phosphoribosylformylglycinamidine synthase subunit PurQ / glutaminase: purQ; phosphoribosylformylglycinamidine synthase subunit PurL: purL (EI285_02360).
- 2-(Formamido)-N1-(5'-phosphoribosyl)acetamidine <=> Aminoimidazole ribotide. ATP + 2-(Formamido)-N1-(5'-phosphoribosyl)acetamidine <=> ADP + Orthophosphate + Aminoimidazole ribotide (R04208, EC 6.3.3.1). Catalysed by phosphoribosylformylglycinamidine cyclo-ligase: EI285_00605.
- 5-Carboxyamino-1-(5-phospho-D-ribosyl)imidazole <=> 1-(5-Phospho-D-ribosyl)-5-amino-4-imidazolecarboxylate (R07405, EC 5.4.99.18). Catalysed by 5-(carboxyamino)imidazole ribonucleotide mutase: purE (EI285_08145).
- 1-(5-Phospho-D-ribosyl)-5-amino-4-imidazolecarboxylate <=> 1-(5'-Phosphoribosyl)-5-amino-4-(N-succinocarboxamide)-imidazole. ATP + 1-(5-Phospho-D-ribosyl)-5-amino-4-imidazolecarboxylate + L-Aspartate <=> ADP + Orthophosphate + 1-(5'-Phosphoribosyl)-5-amino-4-(N-succinocarboxamide)-imidazole (R04591, EC 6.3.2.6). Catalysed by phosphoribosylaminoimidazole-succinocarboxamide synthase: EI285_08725.
- 1-(5'-Phosphoribosyl)-5-amino-4-(N-succinocarboxamide)-imidazole <=> 1-(5'-Phosphoribosyl)-5-amino-4-imidazolecarboxamide. 1-(5'-Phosphoribosyl)-5-amino-4-(N-succinocarboxamide)-imidazole <=> Fumarate + 1-(5'-Phosphoribosyl)-5-amino-4-imidazolecarboxamide (R04559, EC 4.3.2.2). Catalysed by adenylosuccinate lyase: EI285_00100.
- 1-(5'-Phosphoribosyl)-5-amino-4-imidazolecarboxamide <=> 1-(5'-Phosphoribosyl)-5-formamido-4-imidazolecarboxamide. 10-Formyltetrahydrofolate + 1-(5'-Phosphoribosyl)-5-amino-4-imidazolecarboxamide <=> Tetrahydrofolate + 1-(5'-Phosphoribosyl)-5-formamido-4-imidazolecarboxamide (R04560, EC 2.1.2.3). Catalysed by phosphoribosylaminoimidazolecarboxamide formyltransferase / IMP cyclohydrolase: purH.
- 2-Octaprenyl-6-methoxy-1,4-benzoquinone <=> 2-Octaprenyl-3-methyl-6-methoxy-1,4-benzoquinone. 2-Octaprenyl-6-methoxy-1,4-benzoquinone + S-Adenosyl-L-methionine <=> 2-Octaprenyl-3-methyl-6-methoxy-1,4-benzoquinone + S-Adenosyl-L-homocysteine (R04990). Catalysed by demethylmenaquinone methyltransferase / 2-methoxy-6-polyprenyl-1,4-benzoquinol methylase: ubiE.
- UDP-glucose <=> D-Glucose 1-phosphate. UTP + D-Glucose 1-phosphate <=> Diphosphate + UDP-glucose (R00289, EC 2.7.7.9). Catalysed by UTP--glucose-1-phosphate uridylyltransferase: galU (EI285_04370).
- Enzyme N6-(dihydrolipoyl)lysine + NAD+ <=> Enzyme N6-(lipoyl)lysine + NADH + H+ (R07618, EC 1.8.1.4). Catalysed by dihydrolipoyl dehydrogenase: lpdA.

## Other genes on the map
- plsX (EI285_08305): phosphate acyltransferase PlsX [K03621; EC 2.3.1.274]

This pathway is Biosynthesis of secondary metabolites - Aliarcobacter skirrowii.
KEGG pathway ask01110

## Modules complete in this genome
- Valine/isoleucine biosynthesis, pyruvate => valine / 2-oxobutanoate => isoleucine (M00019)
- Cysteine biosynthesis, serine => cysteine (M00021)
- Shikimate pathway, phosphoenolpyruvate + erythrose-4P => chorismate (M00022)
- Tryptophan biosynthesis, chorismate => tryptophan (M00023)
- Histidine biosynthesis, PRPP => histidine (M00026)
- Threonine biosynthesis, aspartate => homoserine => threonine (M00018)
- Heme biosynthesis, plants and bacteria, glutamate => heme (M00121)
- Leucine biosynthesis, 2-oxoisovalerate => 2-oxoisocaproate (M00432)
- dTDP-L-Rha biosynthesis, Glc-1P => dTDP-L-Rha (M00793)
